Model Exported from COBRA Toolbox (emilpaulitz/PCM): MetaCyc:D-galactose detoxification
Organism: an organism or community that the file does not name
6 reactions.

- Uridine triphosphate + alpha-D-Galactose 1-phosphate + 0.44695 prot_standard -> Diphosphate, Pyrophosphate + UDP-alpha-D-galactose + H+, proton in the chloroplast. UTP:alpha-D-galactose-1-phosphate uridylyltransferase (EC 2.7.7.10, 2.7.7.64), no gene assigned. Evidence and GPR from Uniprot or BRENDA
- Diphosphate, Pyrophosphate + UDP-alpha-D-galactose + H+, proton + 0.44695 prot_standard -> Uridine triphosphate + alpha-D-Galactose 1-phosphate in the chloroplast. UTP:alpha-D-galactose-1-phosphate uridylyltransferase (reversible) (EC 2.7.7.10, 2.7.7.64), no gene assigned. Evidence and GPR from Uniprot or BRENDA
- Adenosine 5-diphosphate + alpha-D-Galactose 1-phosphate + 0.44695 prot_standard -> Adenosine 5-triphosphate + H+, proton + alpha-D-Galactose in the chloroplast. ATP:alpha-D-galactose 1-phosphotransferase (reversible) (EC 2.7.1.6), no gene assigned. Evidence and GPR from Uniprot or BRENDA
- Adenosine 5-triphosphate + H+, proton + alpha-D-Galactose + 0.44695 prot_standard -> Adenosine 5-diphosphate + alpha-D-Galactose 1-phosphate in the chloroplast. ATP:alpha-D-galactose 1-phosphotransferase (EC 2.7.1.6), no gene assigned. Evidence and GPR from Uniprot or BRENDA
- UDP-alpha-D-galactose + 0.44695 prot_standard -> UDP-Glucose in the chloroplast. UDPG epimerase (reversible) (EC 5.1.3.2), no gene assigned.
- UDP-Glucose + 0.44695 prot_standard -> UDP-alpha-D-galactose in the chloroplast. UDPG epimerase (EC 5.1.3.2), no gene assigned.